One subsystem of Model Exported from COBRA Toolbox (llvdrhau/Alquimia_Biorefinery_design_and_optimisation), a genome-scale metabolic model of an organism or community that the file does not name: 1186 reactions and 685 genes (part 2 of 8).

- L-Lactate + Ubiquinone-8 -> Pyruvate + Ubiquinol-8 in the cytoplasma. L-Lactate dehydrogenase (ubiquinone) (EC 1.1.2.3), encoded by Propionibacterium_acnes_6609.CDS.179 and Propionibacterium_acnes_6609.CDS.180 and Propionibacterium_acnes_6609.CDS.181.
- ATP + Pyruvate <-> ADP + Phosphoenolpyruvate in the cytoplasma. ATP:pyruvate O2-phosphotransferase (EC 2.7.1.40), encoded by Propionibacterium_acnes_6609.CDS.830.
- 2-Phospho-D-glycerate <-> H2O + Phosphoenolpyruvate in the cytoplasma. 2-Phospho-D-glycerate hydro-lyase (EC 4.2.1.11), encoded by Propionibacterium_acnes_6609.CDS.583.
- H2O + Phosphoenolpyruvate + D-Erythrose4-phosphate -> Phosphate + H+ + DAHP in the cytoplasma. Phosphoenolpyruvate:D-erythrose-4-phosphate (EC 2.5.1.54, 4.1.2.15), encoded by Propionibacterium_acnes_6609.CDS.784.
- DAHP -> Phosphate + H+ + 5-Dehydroquinate in the cytoplasma. 2-Dehydro-3-deoxy-D-arabino-heptonate 7-phosphate phosphate-lyase (EC 4.2.3.4), encoded by Propionibacterium_acnes_6609.CDS.1269.
- 5-Dehydroquinate -> H2O + 3-Dehydroshikimate in the cytoplasma. 3-Dehydroquinate hydro-lyase (EC 4.2.1.10), encoded by Propionibacterium_acnes_6609.CDS.1814.
- NADP + Shikimate <-> NADPH + H+ + 3-Dehydroshikimate in the cytoplasma. Shikimate:NADP+ 5-oxidoreductase (EC 1.1.1.25, 1.1.1.282), encoded by Propionibacterium_acnes_6609.CDS.1266.
- Phosphoenolpyruvate + 3-phosphoshikimate <-> Phosphate + H+ + 5-O-1-Carboxyvinyl-3-phosphoshikimate in the cytoplasma. Phosphoenolpyruvate:3-phosphoshikimate (EC 2.5.1.19), encoded by Propionibacterium_acnes_6609.CDS.1357.
- 5-O-1-Carboxyvinyl-3-phosphoshikimate -> Phosphate + H+ + Chorismate in the cytoplasma. 5-O-(1-Carboxyvinyl)-3-phosphoshikimate phosphate-lyase (EC 4.2.3.5), encoded by Propionibacterium_acnes_6609.CDS.1267.
- Chorismate <-> Isochorismate in the cytoplasma. Chorismate hydroxymutase (EC 5.4.4.2, 5.4.99.6), encoded by Propionibacterium_acnes_6609.CDS.970 or Propionibacterium_acnes_6609.CDS.2075.
- Chorismate -> Prephenate in the cytoplasma. Chorismate pyruvatemutase (EC 5.4.99.5), encoded by Propionibacterium_acnes_6609.CDS.1904.
- Oxaloacetate + Pretyrosine <-> L-Aspartate + Prephenate in the cytoplasma. L-Aspartate:2-oxoglutarate aminotransferase (EC 2.6.1.57, 2.6.1.78), encoded by Propionibacterium_acnes_6609.CDS.36.
- H2O + gly-asp-L <-> Glycine + L-Aspartate in the cytoplasma. aminopeptidase (EC 3.4.13.18), encoded by Propionibacterium_acnes_6609.CDS.2257 or Propionibacterium_acnes_6609.CDS.2257 or Propionibacterium_acnes_6609.CDS.1971 or Propionibacterium_acnes_6609.CDS.715 or Propionibacterium_acnes_6609.CDS.751.
- H2O + Gly-Cys <-> Glycine + L-Cysteine in the cytoplasma. Gly-Cys aminopeptidase (EC 3.4.11.2), encoded by Propionibacterium_acnes_6609.CDS.2257 or Propionibacterium_acnes_6609.CDS.2257 or Propionibacterium_acnes_6609.CDS.1971 or Propionibacterium_acnes_6609.CDS.715 or Propionibacterium_acnes_6609.CDS.751.
- H2O + gly-asn-L <-> Glycine + L-Asparagine in the cytoplasma. aminopeptidase, encoded by Propionibacterium_acnes_6609.CDS.2257 or Propionibacterium_acnes_6609.CDS.2257 or Propionibacterium_acnes_6609.CDS.1971 or Propionibacterium_acnes_6609.CDS.715 or Propionibacterium_acnes_6609.CDS.751.
- H2O + Gly-Leu <-> Glycine + L-Leucine in the cytoplasma. Gly-Leu aminopeptidase (EC 3.4.11.2), encoded by Propionibacterium_acnes_6609.CDS.2257 or Propionibacterium_acnes_6609.CDS.2257 or Propionibacterium_acnes_6609.CDS.1971 or Propionibacterium_acnes_6609.CDS.715 or Propionibacterium_acnes_6609.CDS.751.
- H2O + L-alanylglycine <-> Glycine + L-Alanine in the cytoplasma. aminopeptidase (EC 3.4.13.18), encoded by Propionibacterium_acnes_6609.CDS.2257 or Propionibacterium_acnes_6609.CDS.2257 or Propionibacterium_acnes_6609.CDS.1971 or Propionibacterium_acnes_6609.CDS.715 or Propionibacterium_acnes_6609.CDS.751.
- H2O + Cys-Gly <-> Glycine + L-Cysteine in the cytoplasma. membrane alanyl aminopeptidase (EC 3.4.11.1, 3.4.11.2, 3.4.11.23), encoded by Propionibacterium_acnes_6609.CDS.2257 or Propionibacterium_acnes_6609.CDS.2257 or Propionibacterium_acnes_6609.CDS.1971 or Propionibacterium_acnes_6609.CDS.715 or Propionibacterium_acnes_6609.CDS.751.
- H2O + Gly-Gln <-> Glycine + L-Glutamine in the cytoplasma. aminopeptidase (EC 3.4.13.18), encoded by Propionibacterium_acnes_6609.CDS.2257 or Propionibacterium_acnes_6609.CDS.2257 or Propionibacterium_acnes_6609.CDS.1971 or Propionibacterium_acnes_6609.CDS.715 or Propionibacterium_acnes_6609.CDS.751.
- H2O + Gly-Phe <-> Glycine + L-Phenylalanine in the cytoplasma. Gly-Phe aminopeptidase (EC 3.4.11.2), encoded by Propionibacterium_acnes_6609.CDS.2257 or Propionibacterium_acnes_6609.CDS.2257 or Propionibacterium_acnes_6609.CDS.1971 or Propionibacterium_acnes_6609.CDS.715 or Propionibacterium_acnes_6609.CDS.751.
- H2O + Gly-Tyr <-> Glycine + L-Tyrosine in the cytoplasma. Gly-Try aminopeptidase (EC 3.4.11.2), encoded by Propionibacterium_acnes_6609.CDS.2257 or Propionibacterium_acnes_6609.CDS.2257 or Propionibacterium_acnes_6609.CDS.1971 or Propionibacterium_acnes_6609.CDS.715 or Propionibacterium_acnes_6609.CDS.751.
- H2O + Gly-Met <-> Glycine + L-Methionine in the cytoplasma. aminopeptidase (EC 3.4.13.18), encoded by Propionibacterium_acnes_6609.CDS.2257 or Propionibacterium_acnes_6609.CDS.2257 or Propionibacterium_acnes_6609.CDS.1971 or Propionibacterium_acnes_6609.CDS.715 or Propionibacterium_acnes_6609.CDS.751.
- ATP + Glycine + 5-Phosphoribosylamine -> ADP + Phosphate + H+ + GAR in the cytoplasma. 5-Phospho-D-ribosylamine:glycine ligase (ADP-forming) (EC 6.3.4.13), encoded by Propionibacterium_acnes_6609.CDS.2132.
- 10-Formyltetrahydrofolate + GAR <-> H+ + Tetrahydrofolate + N-Formyl-GAR in the cytoplasma. 10-Formyltetrahydrofolate:5'-phosphoribosylglycinamide (EC 2.1.2.2), encoded by Propionibacterium_acnes_6609.CDS.1883.
- 10-Formyltetrahydrofolate + AICAR <-> Tetrahydrofolate + FAICAR in the cytoplasma. 10-Formyltetrahydrofolate:5'-phosphoribosyl-5-amino-4- (EC 2.1.2.3), encoded by Propionibacterium_acnes_6609.CDS.1882.
- ATP + Formate + Tetrahydrofolate <-> ADP + Phosphate + 10-Formyltetrahydrofolate in the cytoplasma. Formate:tetrahydrofolate ligase (ADP-forming) (EC 6.3.4.3), encoded by Propionibacterium_acnes_6609.CDS.51.
- H2O + 5-10-Methenyltetrahydrofolate <-> H+ + 10-Formyltetrahydrofolate in the cytoplasma. 5,10-Methenyltetrahydrofolate 5-hydrolase(decyclizing) (EC 3.5.4.9), no gene assigned.
- H2O + 10-Formyltetrahydrofolate -> Formate + H+ + Tetrahydrofolate in the cytoplasma. 10-Formyltetrahydrofolate amidohydrolase (EC 3.5.1.10), encoded by Propionibacterium_acnes_6609.CDS.1872.
- H2O + Formamidopyrimidine nucleoside triphosphate <-> Formate + H+ + 2,5-Diaminopyrimidine nucleoside triphosphate in the cytoplasma. Formamidopyrimidine nucleoside triphosphate 7,8-8,9-dihydrolase (EC 3.5.4.16), encoded by Propionibacterium_acnes_6609.CDS.282.
- H2O + N-Formyl-L-glutamate <-> L-Glutamate + Formate in the cytoplasma. N-Formyl-L-glutamate amidohydrolase (EC 3.5.1.68), encoded by Propionibacterium_acnes_6609.CDS.796 or Propionibacterium_acnes_6609.CDS.2314.
- 2-Oxoglutarate + L-Aspartate <-> L-Glutamate + Oxaloacetate in the cytoplasma. L-Aspartate:2-oxoglutarate aminotransferase (EC 2.6.1.1), encoded by Propionibacterium_acnes_6609.CDS.938.
- Acetyl-CoA + L-Glutamate -> CoA + H+ + N-Acetyl-L-glutamate in the cytoplasma. Acetyl-CoA:L-glutamate N-acetyltransferase (EC 2.3.1.1), encoded by Propionibacterium_acnes_6609.CDS.1457.
- L-Glutamate + N-Acetylornithine <-> Ornithine + N-Acetyl-L-glutamate in the cytoplasma. N2-Acetyl-L-ornithine:L-glutamate N-acetyltransferase (EC 2.3.1.35), encoded by Propionibacterium_acnes_6609.CDS.1457.
- Ornithine + Carbamoylphosphate <-> Phosphate + 2 H+ + Citrulline in the cytoplasma. Carbamoyl-phosphate:L-ornithine carbamoyltransferase (EC 2.1.3.3), encoded by Propionibacterium_acnes_6609.CDS.628.
- ATP + L-Aspartate + Citrulline -> PPi + AMP + L-Argininosuccinate in the cytoplasma. L-Citrulline:L-aspartate ligase (AMP-forming) (EC 6.3.4.5), encoded by Propionibacterium_acnes_6609.CDS.2351.
- L-Argininosuccinate <-> L-Arginine + Fumarate in the cytoplasma. N-(L-Argininosuccinate) arginie-lyase (EC 4.3.2.1), encoded by Propionibacterium_acnes_6609.CDS.1453.
- H2O + L-Arginine -> NH3 + Citrulline in the cytoplasma. L-Arginine iminohydrolase (EC 3.5.3.6), encoded by Propionibacterium_acnes_6609.CDS.627.
- L-Arginine [extracellular] + Ornithine [cytoplasma] <-> L-Arginine [cytoplasma] + Ornithine [extracellular]. arginine/ornithine antiporter, encoded by Propionibacterium_acnes_6609.CDS.626.
- L-Arginine [extracellular] + H+ [extracellular] <-> L-Arginine [cytoplasma] + H+ [cytoplasma]. ARGt2, encoded by Transporters_added_without_gene_assignment.
- 35.8 ATP + 0.534 L-Glutamate + 1.021 Glycine + 1.182 L-Alanine + 0.151 L-Lysine + 0.39 L-Aspartate + 0.222 L-Arginine + 0.302 L-Glutamine + 0.43 L-Serine + 0.258 L-Methionine + 0.073 L-Tryptophan + 0.293 L-Phenylalanine + 0.143 L-Tyrosine + 0.167 L-Cysteine + 0.293 L-Leucine + 0.172 L-Histidine + 0.772 L-Proline + 0.385 L-Asparagine + 0.456 L-Valine + 0.55 L-Threonine + 0.521 L-Isoleucine -> 35.8 ADP + 35.8 Phosphate + Protein in the cytoplasma. Propionibacterium protein biosynthesis, no gene assigned.
- SAICAR <-> Fumarate + AICAR in the cytoplasma. 1-(5'-Phosphoribosyl)-5-amino-4-(N-succinocarboxamide)-imidazole (EC 4.3.2.2), encoded by Propionibacterium_acnes_6609.CDS.2131.
- Adenylosuccinate <-> AMP + Fumarate in the cytoplasma. N6-(1,2-Dicarboxyethyl)AMP AMP-lyase (EC 4.3.2.2), encoded by Propionibacterium_acnes_6609.CDS.2131.
- L-Malate <-> H2O + Fumarate in the cytoplasma. (S)-Malate hydro-lyase (EC 4.2.1.2), encoded by Propionibacterium_acnes_6609.CDS.2452.
- Succinate [cytoplasma] + Fumarate [extracellular] <-> Succinate [extracellular] + Fumarate [cytoplasma]. succinate:fumarate antiporter, encoded by Propionibacterium_acnes_6609.CDS.101 or Propionibacterium_acnes_6609.CDS.1119.
- Succinate [extracellular] + 3 H+ [extracellular] -> Succinate [cytoplasma] + 3 H+ [cytoplasma]. Succintate transport via proton symport (3 H), encoded by Propionibacterium_acnes_6609.CDS.101 or Propionibacterium_acnes_6609.CDS.1119.
- 3 Fumarate + ProtoporphyrinogenIX <-> 3 Succinate + Protoporphyrin in the cytoplasma. protoporphyrinogen oxidase (anaerobic) (EC 1.3.3.4), encoded by Propionibacterium_acnes_6609.CDS.978.
- ATP + CoA + Succinate <-> ADP + Phosphate + Succinyl-CoA in the cytoplasma. Succinate:CoA ligase (ADP-forming) (EC 6.2.1.5), encoded by Propionibacterium_acnes_6609.CDS.1890 and Propionibacterium_acnes_6609.CDS.1889.
- CO2 + H+ + Succinyl-CoA + Reducedferredoxin <-> CoA + 2-Oxoglutarate + Oxidizedferredoxin in the cytoplasma. 2-oxoglutarate synthase (rev) (EC 1.2.7.3), encoded by Propionibacterium_acnes_6609.CDS.2042 and Propionibacterium_acnes_6609.CDS.2041.
- 2-Oxoglutarate + N-Acetylornithine <-> L-Glutamate + 2-Acetamido-5-oxopentanoate in the cytoplasma. N2-Acetyl-L-ornithine:2-oxoglutarate aminotransferase (EC 2.6.1.11), encoded by Propionibacterium_acnes_6609.CDS.1455 or Propionibacterium_acnes_6609.CDS.1454.
- NADP + 2 L-Glutamate <-> NADPH + 2-Oxoglutarate + L-Glutamine + H+ in the cytoplasma. L-Glutamate:NADP+ oxidoreductase (transaminating) (EC 1.4.1.13), encoded by Propionibacterium_acnes_6609.CDS.1219 and Propionibacterium_acnes_6609.CDS.1218.
- 2-Oxoglutarate + L-histidinol-phosphate <-> L-Glutamate + imidazole acetol-phosphate in the cytoplasma. 5-Amino-2-oxopentanoate:2-oxoglutarate aminotransferase (EC 2.6.1.9), encoded by Propionibacterium_acnes_6609.CDS.1238 or Propionibacterium_acnes_6609.CDS.36.
- L-Glutamate <-> D-Glutamate in the cytoplasma. L-Glutamate racemase (EC 5.1.1.3), encoded by Propionibacterium_acnes_6609.CDS.1803.
- ATP + D-Glutamate + UDP-N-acetylmuramoyl-L-alanine -> ADP + Phosphate + H+ + UDP-N-acetylmuramoyl-L-alanyl-D-glutamate in the cytoplasma. UDP-N-acetylmuramoyl-L-alanine:D-glutamate ligase(ADP-forming) (EC 6.3.2.9), encoded by Propionibacterium_acnes_6609.CDS.817.
- ATP + meso-2,6-Diaminopimelate + UDP-N-acetylmuramoyl-L-alanyl-D-glutamate -> ADP + Phosphate + H+ + UDP-N-acetylmuramoyl-L-alanyl-D-gamma-glutamyl-meso-2-6-diaminopimelate in the cytoplasma. UDP-N-acetylmuramoyl-L-alanyl-D-glutamate:meso-2,6- (EC 6.3.2.13), encoded by Propionibacterium_acnes_6609.CDS.814.
- 5.103 ATP [cytoplasma] + 1.017 Glycine [cytoplasma] + 0.829 L-Alanine [cytoplasma] + 1.017 UDP-N-acetylglucosamine [cytoplasma] + 1.16 D-Glutamate [cytoplasma] + 1.206 LL-2,6-Diaminopimelate [cytoplasma] + 0.361 Ala-Ala [cytoplasma] + 1.075 UDP-MurNAc [cytoplasma] -> 5.103 ADP [cytoplasma] + 5.103 Phosphate [cytoplasma] + 0.361 D-Alanine [extracellular] + Propionibacterium peptidoglycan [cytoplasma]. Peptidoglycan synthesis, encoded by Propionibacterium_acnes_6609.CDS.820 and Propionibacterium_acnes_6609.CDS.817 and Propionibacterium_acnes_6609.CDS.814 and Propionibacterium_acnes_6609.CDS.815 and Propionibacterium_acnes_6609.CDS.816 and Propionibacterium_acnes_6609.CDS.819.
- H+ [extracellular] + D-Alanine [extracellular] <-> H+ [cytoplasma] + D-Alanine [cytoplasma]. D-alanine transport in via proton symport (EC 2.A.3.1.-), encoded by Propionibacterium_acnes_6609.CDS.2444 or Propionibacterium_acnes_6609.CDS.1768 or Propionibacterium_acnes_6609.CDS.2445 or Propionibacterium_acnes_6609.CDS.2426 or Propionibacterium_acnes_6609.CDS.1908.
- ATP + 2 D-Alanine -> ADP + Phosphate + H+ + Ala-Ala in the cytoplasma. D-AlanineD-Alanine ligase (ADP-forming) (EC 6.3.2.4), encoded by Propionibacterium_acnes_6609.CDS.2503 or Propionibacterium_acnes_6609.CDS.1468.
- L-Alanine <-> D-Alanine in the cytoplasma. L-Alanine racemase (EC 5.1.1.1), encoded by Propionibacterium_acnes_6609.CDS.2446.
- Acetyl-CoA + D-Alanine <-> CoA + 2-Amino-4-oxopentanoate in the cytoplasma. 2-amino-4-ketopentanoate thiolase, encoded by Propionibacterium_acnes_6609.CDS.2438 and Propionibacterium_acnes_6609.CDS.2439.
- H2O + NADP + 2,4-Diaminopentanoate <-> NADPH + NH3 + H+ + 2-Amino-4-oxopentanoate in the cytoplasma. D-threo-2,4-diaminopentanoate:NADP+ oxidoreductase(phosphorylating) (EC 1.4.1.12), encoded by Propionibacterium_acnes_6609.CDS.2437.
- ATP + NH3 + L-Glutamate -> ADP + Phosphate + L-Glutamine + H+ in the cytoplasma. L-Glutamate:ammonia ligase (ADP-forming) (EC 6.3.1.2), encoded by Propionibacterium_acnes_6609.CDS.717 or Propionibacterium_acnes_6609.CDS.725.
- L-Glutamine + Glyceraldehyde3-phosphate + D-Ribulose5-phosphate -> 3 H2O + Phosphate + Pyridoxal phosphate + L-Glutamate + 2 H+ in the cytoplasma. rxn05144, encoded by Propionibacterium_acnes_6609.CDS.1038 and Propionibacterium_acnes_6609.CDS.1039.
- 0.051 NAD + 0.0509 NADH + 0.0455 NADPH + 0.0455 NADP + 0.0442 CoA + 0.3868 NH3 + 0.0431 FAD + 0.1372 Pyridoxal phosphate + 0.0846 S-Adenosyl-L-methionine + 0.055 Heme + 0.0206 Mn2+ + 0.1289 Sulfate + 0.0798 TPP + 0.0762 Tetrahydrofolate + 0.1548 Cl + 0.1389 BIOT + 0.0742 5-10-Methylenetetrahydrofolate + 0.0008 Co2+ + 0.0214 Calomide + 0.0716 10-Formyltetrahydrofolate + 5.8028 K+ + 0.0897 Riboflavin + 0.2579 Mg + 0.0738 5-Methyltetrahydrofolate + 0.0372 Siroheme + 0.1996 Fe2+ + 0.2321 fe3 + 0.0634 2Fe2S + 0.0317 4Fe4S + 0.0428 Menaquinol-9(4H) -> Small molecule pool in the cytoplasma. Small molecule pool representation, encoded by BIOMASS.
- 2-Oxoglutarate + L-Valine <-> L-Glutamate + 3-Methyl-2-oxobutanoate in the cytoplasma. L-Valine:2-oxoglutarate aminotransferase (EC 2.6.1.42, 2.6.1.6), encoded by Propionibacterium_acnes_6609.CDS.1477.
- 2-Oxoglutarate + L-Leucine <-> L-Glutamate + 4MOP in the cytoplasma. L-Leucine:2-oxoglutarate aminotransferase (EC 2.6.1.42, 2.6.1.6, 2.6.1.67), encoded by Propionibacterium_acnes_6609.CDS.1477.
- 2-Oxoglutarate + L-Isoleucine <-> L-Glutamate + 3MOP in the cytoplasma. L-Isoleucine:2-oxoglutarate aminotransferase (EC 2.6.1.42), encoded by Propionibacterium_acnes_6609.CDS.1477.
- 2-Oxoglutarate + N-Succinyl-L-2,6-diaminopimelate <-> L-Glutamate + N-Succinyl-L-2-amino-6-oxopimelate in the cytoplasma. N-Succinyl-L-2,6-diaminoheptanedioate:2-ocoglytarate (EC 2.6.1.17), encoded by Propionibacterium_acnes_6609.CDS.1455 or Propionibacterium_acnes_6609.CDS.1454.
- ATP + L-Glutamate + H+ -> ADP + L-Glutamyl 5-phosphate in the cytoplasma. ATP:L-glutamate 5-phosphotransferase (EC 2.7.2.11), encoded by Propionibacterium_acnes_6609.CDS.896.
- NADPH + L-Glutamyl 5-phosphate -> NADP + Phosphate + L-Glutamate5-semialdehyde in the cytoplasma. L-Glutamate-5-semialdehyde:NADP+ 5-oxidoreductase (phosphorylationg) (EC 1.2.1.41), encoded by Propionibacterium_acnes_6609.CDS.897.
- H2O + NAD + L-Glutamate5-semialdehyde -> NADH + L-Glutamate + 2 H+ in the cytoplasma. L-Glutamate 5-semialdehyde:NAD+ oxidoreductase (EC 1.2.1.88, 1.5.1.12), encoded by Propionibacterium_acnes_6609.CDS.667.
- 2-Oxoglutarate + L-Phenylalanine <-> L-Glutamate + Phenylpyruvate in the cytoplasma. L-Phenylalanine:2-oxoglutarate aminotransferase (EC 2.6.1.1, 2.6.1.5, 2.6.1.57), encoded by Propionibacterium_acnes_6609.CDS.1238 or Propionibacterium_acnes_6609.CDS.36.
- 2-Oxoglutarate + phosphoserine <-> L-Glutamate + 3-Phosphonooxypyruvate in the cytoplasma. 3-Phosphoserine:2-oxoglutarate aminotransferase (EC 2.6.1.52), encoded by Propionibacterium_acnes_6609.CDS.514.
- L-Glutamate [extracellular] + H+ [extracellular] <-> L-Glutamate [cytoplasma] + H+ [cytoplasma]. GLUt2, encoded by Transporters_added_without_gene_assignment.
- 4 H2O + 4 ATP + 4 L-Glutamine + Adenosyl cobyrinate diamide <-> 4 ADP + 4 Phosphate + 4 L-Glutamate + 4 H+ + Adenosylcobyric acid in the cytoplasma. adenosylcobyric acid synthase (glutamine-hydrolysing) (EC 6.3.5.10), encoded by Propionibacterium_acnes_6609.CDS.441.
- L-Glutamate + 4-methylthio 2-oxobutyrate <-> 2-Oxoglutarate + L-Methionine in the cytoplasma. 2-keto-4-methylthiobutyrate transamination (EC 2.6.1.5, 2.6.1.57), encoded by Open_problem.
- 2-Oxoglutarate [extracellular] + H+ [extracellular] <-> 2-Oxoglutarate [cytoplasma] + H+ [cytoplasma]. 2-oxoglutarate transport in via proton symport (EC 2.A.1.6.-), encoded by Transporters_added_without_gene_assignment.
- 2-Oxoglutarate + H+ -> CO2 + 4-Oxobutanoate in the cytoplasma. 2-Oxoglutarate carboxy-lyase (EC 4.1.1.71), encoded by Propionibacterium_acnes_6609.CDS.968.
- H2O + NAD + 4-Oxobutanoate -> NADH + Succinate + 2 H+ in the cytoplasma. Succinate-semialdehyde:NAD+ oxidoreductase (EC 1.2.1.16, 1.2.1.24), encoded by Propionibacterium_acnes_6609.CDS.82.
- Succinate + Propionyl-CoA <-> Succinyl-CoA + Propionate in the cytoplasma. Propanoyl-CoA: succinate CoA-transferase (EC 2.8.3.-), encoded by Propionibacterium_acnes_6609.CDS.2194.
- Succinyl-CoA + Dihydrolipoamide <-> CoA + S-Succinyldihydrolipoamide in the cytoplasma. succinyl-CoA:enzyme N6-(dihydrolipoyl)lysine S-succinyltransferase (EC 2.3.1.61), encoded by Propionibacterium_acnes_6609.CDS.1348.
- L-methylmalonyl-CoA <-> Succinyl-CoA in the cytoplasma. (R)-2-Methyl-3-oxopropanoyl-CoA CoA-carbonylmutase (EC 5.4.99.2), encoded by Propionibacterium_acnes_6609.CDS.643 and Propionibacterium_acnes_6609.CDS.642.
- Acetate + Succinyl-CoA <-> Acetyl-CoA + Succinate in the cytoplasma. Acetate:CoA transferase, encoded by Propionibacterium_acnes_6609.CDS.2194.
- NAD + CoA + 3-Oxopropanoate <-> NADH + CO2 + Acetyl-CoA in the cytoplasma. 3-Oxopropanoate:NAD+ oxidoreductase (decarboxylating, (EC 1.2.1.18, 1.2.1.27), encoded by Propionibacterium_acnes_6609.CDS.489.
- Acetyl-CoA + Carboxybiotin-carboxyl-carrier protein -> Malonyl-CoA + Holo-[carboxylase] in the cytoplasma. Acetyl-CoA:carbon-dioxide ligase (ADP-forming) (EC 6.4.1.2), encoded by Propionibacterium_acnes_6609.CDS.1836.
- Malonyl-CoA + ACP <-> CoA + Malonyl-acyl-carrierprotein in the cytoplasma. malonyl-ACP:[acyl-carrier-protein] transferase (EC 2.3.1.39, 2.3.1.85, 2.3.1.86), encoded by Propionibacterium_acnes_6609.CDS.1059.
- H+ + hexadecanoyl-acp + Malonyl-acyl-carrierprotein -> CO2 + ACP + 3-Oxooctodecanoyl-ACP in the cytoplasma. 3-Oxooctodecanoyl-ACP:malonyl-[acyl-carrier-protein] C-acyltransferase (decarboxylating) (EC 2.3.1.0), encoded by Propionibacterium_acnes_6609.CDS.1058 and Propionibacterium_acnes_6609.CDS.1056.
- Isobutyryl-CoA + ACP <-> CoA + isobutyryl-ACP in the cytoplasma. 2-methylpropionyl-CoA:[acyl-carrier-protein] transferase (EC 2.3.1.0), encoded by Propionibacterium_acnes_6609.CDS.1059.
- H+ + Malonyl-acyl-carrierprotein + isobutyryl-ACP -> CO2 + ACP + 4-methyl-3-oxo-pentanoyl-ACP in the cytoplasma. 2-methylpropionyl-ACP:malonyl-[acyl-carrier-protein] C-acyltransferase (decarboxylating) (EC 2.3.1.0), encoded by Propionibacterium_acnes_6609.CDS.1058 and Propionibacterium_acnes_6609.CDS.1056.
- CoA + hexadecanoyl-acp <-> Palmitoyl-CoA + ACP in the cytoplasma. hexadecanoyl-ACP:[acyl-carrier-protein] transferase, encoded by Propionibacterium_acnes_6609.CDS.1059.
- Palmitoyl-CoA + 1-hexadecanoyl-sn-glycerol 3-phosphate -> CoA + 1,2-dihexadecanoyl-sn-glycerol 3-phosphate in the cytoplasma. palmitoyl-1-acylglycerol-3-phosphate O-acyltransferase (EC 2.3.1.51), encoded by Propionibacterium_acnes_6609.CDS.2394 or Propionibacterium_acnes_6609.CDS.1469 or Propionibacterium_acnes_6609.CDS.782.
- CTP + 1,2-dihexadecanoyl-sn-glycerol 3-phosphate -> PPi + CDP-1,2-dihexadecanoylglycerol in the cytoplasma. CDP-diacylglycerol synthetase (n-C16:0) (EC 2.7.7.41), encoded by Propionibacterium_acnes_6609.CDS.1636.
- CoA + 13-methyl-tetra-decanoyl-ACP <-> fa3coa + ACP in the cytoplasma. 13-methyl-tetra-decanoyl-ACP:[acyl-carrier-protein] transferase (EC 2.3.1.0), encoded by Propionibacterium_acnes_6609.CDS.1059.
- fa3coa + 1-isopentadecanoyl-sn-glycerol 3-phosphate -> CoA + 1,2-diisopentadecanoyl-sn-glycerol 3-phosphate in the cytoplasma. isopentadecanoyl-1-acylglycerol-3-phosphate O-acyltransferase (EC 2.3.1.51), encoded by Propionibacterium_acnes_6609.CDS.2394 or Propionibacterium_acnes_6609.CDS.1469 or Propionibacterium_acnes_6609.CDS.782.
- CTP + 1,2-diisopentadecanoyl-sn-glycerol 3-phosphate -> PPi + CDP-1,2-diisopentadecanoylglycerol in the cytoplasma. isopentadecanoyl-phosphatidate cytidylyltransferase (EC 2.7.7.41), encoded by Propionibacterium_acnes_6609.CDS.1636.
- Glycerol-3-phosphate + CDP-1,2-diisopentadecanoylglycerol <-> CMP + Diisopentadecanoylphosphatidylglycerophosphate in the cytoplasma. isopentadecanoyl-CDPdiacylglycerol:sn-glycerol-3-phosphate 3-phosphatidyltransferase (EC 2.7.8.5), encoded by Propionibacterium_acnes_6609.CDS.1160 or Propionibacterium_acnes_6609.CDS.1159 or Propionibacterium_acnes_6609.CDS.1082.
- CoA + apo-ACP <-> Adenosine 3-5-bisphosphate + ACP in the cytoplasma. CoA:apo-[acyl-carrier-protein] pantetheinephosphotransferase (EC 2.7.8.-, 2.7.8.7), encoded by Propionibacterium_acnes_6609.CDS.1931.
- CoA + 14-methyl-hexa-decanoyl-ACP <-> fa12coa + ACP in the cytoplasma. 14-methyl-hexa-decanoyl-ACP:[acyl-carrier-protein] transferase (EC 2.3.1.0), encoded by Propionibacterium_acnes_6609.CDS.1059.
- fa12coa + 1-anteisoheptadecanoyl-sn-glycerol 3-phosphate -> CoA + 1,2-dianteisoheptadecanoyl-sn-glycerol 3-phosphate in the cytoplasma. anteisoheptadecanoyl-1-acylglycerol-3-phosphate O-acyltransferase (EC 2.3.1.51), encoded by Propionibacterium_acnes_6609.CDS.2394 or Propionibacterium_acnes_6609.CDS.1469 or Propionibacterium_acnes_6609.CDS.782.
- CTP + 1,2-dianteisoheptadecanoyl-sn-glycerol 3-phosphate -> PPi + CDP-1,2-dianteisoheptadecanoylglycerol in the cytoplasma. anteisoheptadecanoyl-phosphatidate cytidylyltransferase (EC 2.7.7.41), encoded by Propionibacterium_acnes_6609.CDS.1636.
- Glycerol-3-phosphate + CDP-1,2-dianteisoheptadecanoylglycerol <-> CMP + Dianteisoheptadecanoylphosphatidylglycerophosphate in the cytoplasma. anteisoheptadecanoyl-CDPdiacylglycerol:sn-glycerol-3-phosphate 3-phosphatidyltransferase (EC 2.7.8.5), encoded by Propionibacterium_acnes_6609.CDS.1160 or Propionibacterium_acnes_6609.CDS.1159 or Propionibacterium_acnes_6609.CDS.1082.
- CoA + Octodecanoyl-ACP <-> strcoa + ACP in the cytoplasma. stearyl-ACP:[acyl-carrier-protein] transferase (EC 2.3.1.3), encoded by Propionibacterium_acnes_6609.CDS.1059.
- strcoa + 1-octadecanoyl-sn-glycerol 3-phosphate -> CoA + 1,2-dioctadecanoyl-sn-glycerol 3-phosphate in the cytoplasma. stearoyl-1-acylglycerol-3-phosphate O-acyltransferase (EC 2.3.1.51), encoded by Propionibacterium_acnes_6609.CDS.2394 or Propionibacterium_acnes_6609.CDS.1469 or Propionibacterium_acnes_6609.CDS.782.
- CTP + 1,2-dioctadecanoyl-sn-glycerol 3-phosphate -> PPi + CDP-1,2-dioctadecanoylglycerol in the cytoplasma. CDP-diacylglycerol synthetase (n-C18:0) (EC 2.7.7.41), encoded by Propionibacterium_acnes_6609.CDS.1636.
- Isovaleryl-CoA + ACP <-> CoA + isovaleryl-ACP in the cytoplasma. 3-methylbutanoyl-CoA:[acyl-carrier-protein] transferase (EC 2.3.1.0), encoded by Propionibacterium_acnes_6609.CDS.1059.
- H+ + Malonyl-acyl-carrierprotein + isovaleryl-ACP -> CO2 + ACP + 5-methyl-3-oxo-hexanoyl-ACP in the cytoplasma. 3-methylbutanoyl-ACP:malonyl-[acyl-carrier-protein] C-acyltransferase (decarboxylating) (EC 2.3.1.0), encoded by Propionibacterium_acnes_6609.CDS.1058 and Propionibacterium_acnes_6609.CDS.1056.
- CoA + 14-methyl-pentadecanoyl-ACP <-> fa6coa + ACP in the cytoplasma. 14-methyl-pentadecanoyl-ACP:[acyl-carrier-protein] transferase (EC 2.3.1.0), encoded by Propionibacterium_acnes_6609.CDS.1059.
- fa6coa + 1-isohexadecanoyl-sn-glycerol 3-phosphate -> CoA + 1,2-diisohexadecanoyl-sn-glycerol 3-phosphate in the cytoplasma. isohexadecanoyl-1-acylglycerol-3-phosphate O-acyltransferase (EC 2.3.1.51), encoded by Propionibacterium_acnes_6609.CDS.2394 or Propionibacterium_acnes_6609.CDS.1469 or Propionibacterium_acnes_6609.CDS.782.
- CTP + 1,2-diisohexadecanoyl-sn-glycerol 3-phosphate -> PPi + CDP-1,2-diisohexadecanoylglycerol in the cytoplasma. isohexadecanoyl-phosphatidate cytidylyltransferase (EC 2.7.7.41), encoded by Propionibacterium_acnes_6609.CDS.1636.
- CoA + 12-methyl-tridecanoyl-ACP <-> fa1coa + ACP in the cytoplasma. 12-methyl-tridecanoyl-ACP:[acyl-carrier-protein] transferase (EC 2.3.1.0), encoded by Propionibacterium_acnes_6609.CDS.1059.
- fa1coa + 1-isotetradecanoyl-sn-glycerol 3-phosphate -> CoA + 1,2-diisotetradecanoyl-sn-glycerol 3-phosphate in the cytoplasma. isotetradecanoyl-1-acylglycerol-3-phosphate O-acyltransferase (EC 2.3.1.51), encoded by Propionibacterium_acnes_6609.CDS.2394 or Propionibacterium_acnes_6609.CDS.1469 or Propionibacterium_acnes_6609.CDS.782.
- CTP + 1,2-diisotetradecanoyl-sn-glycerol 3-phosphate -> PPi + CDP-1,2-diisotetradecanoylglycerol in the cytoplasma. isotetradecanoyl-phosphatidate cytidylyltransferase (EC 2.7.7.41), encoded by Propionibacterium_acnes_6609.CDS.1636.
- Glycerol-3-phosphate + CDP-1,2-diisotetradecanoylglycerol <-> CMP + Diisotetradecanoylphosphatidylglycerophosphate in the cytoplasma. isotetradecanoyl-CDPdiacylglycerol:sn-glycerol-3-phosphate 3-phosphatidyltransferase (EC 2.7.8.5), encoded by Propionibacterium_acnes_6609.CDS.1160 or Propionibacterium_acnes_6609.CDS.1159 or Propionibacterium_acnes_6609.CDS.1082.
- Acetyl-CoA + ACP <-> CoA + Acetyl-ACP in the cytoplasma. acetyl-CoA:[acyl-carrier-protein] S-acetyltransferase (EC 2.3.1.179, 2.3.1.180, 2.3.1.38), encoded by Propionibacterium_acnes_6609.CDS.1058 and Propionibacterium_acnes_6609.CDS.1056.
- H+ + Malonyl-acyl-carrierprotein + Acetyl-ACP -> CO2 + Acetoacetyl-ACP + ACP in the cytoplasma. Acyl-[acyl-carrier-protein]:malonyl-[acyl-carrier-protein] (EC 2.3.1.179, 2.3.1.180, 2.3.1.41), encoded by Propionibacterium_acnes_6609.CDS.1058 and Propionibacterium_acnes_6609.CDS.1056.
- NADP + (R)-3-Hydroxybutanoyl-[acyl-carrier protein] <-> NADPH + H+ + Acetoacetyl-ACP in the cytoplasma. (3R)-3-Hydroxybutanoyl-[acyl-carrier protein]:NADP+ oxidoreductase (EC 1.1.1.100, 2.3.1.85, 2.3.1.86), encoded by Propionibacterium_acnes_6609.CDS.1653 or Propionibacterium_acnes_6609.CDS.151 or Propionibacterium_acnes_6609.CDS.1953 or Propionibacterium_acnes_6609.CDS.391.
- CoA + 12-methyl-tetra-decanoyl-ACP <-> fa4coa + ACP in the cytoplasma. 12-methyl-tetra-decanoyl-ACP:[acyl-carrier-protein] transferase (EC 2.3.1.0), encoded by Propionibacterium_acnes_6609.CDS.1059.
- fa4coa + 1-anteisopentadecanoyl-sn-glycerol 3-phosphate -> CoA + 1,2-dianteisopentadecanoyl-sn-glycerol 3-phosphate in the cytoplasma. anteisopentadecanoyl-1-acylglycerol-3-phosphate O-acyltransferase (EC 2.3.1.51), encoded by Propionibacterium_acnes_6609.CDS.2394 or Propionibacterium_acnes_6609.CDS.1469 or Propionibacterium_acnes_6609.CDS.782.
- CTP + 1,2-dianteisopentadecanoyl-sn-glycerol 3-phosphate -> PPi + CDP-1,2-dianteisopentadecanoylglycerol in the cytoplasma. anteisopentadecanoyl-phosphatidate cytidylyltransferase (EC 2.7.7.41), encoded by Propionibacterium_acnes_6609.CDS.1636.
- 2-Methylbutyryl-CoA + ACP <-> CoA + 2-methylbutyryl-ACP in the cytoplasma. 2-methylbutanoyl-CoA:[acyl-carrier-protein] transferase (EC 2.3.1.0), encoded by Propionibacterium_acnes_6609.CDS.1059.
- H+ + Malonyl-acyl-carrierprotein + 2-methylbutyryl-ACP -> CO2 + ACP + 4-methyl-3-oxo-hexanoyl-ACP in the cytoplasma. 4-methyl-3-oxo-hexanoyl-ACP:malonyl-[acyl-carrier-protein] C-acyltransferase (decarboxylating) (EC 2.3.1.0), encoded by Propionibacterium_acnes_6609.CDS.1058 and Propionibacterium_acnes_6609.CDS.1056.
- CoA + Myristoyl-ACP <-> Myristoyl-CoA + ACP in the cytoplasma. tetradecanoyl-ACP:[acyl-carrier-protein] transferase, encoded by Propionibacterium_acnes_6609.CDS.1059.
- Myristoyl-CoA + 1-tetradecanoyl-sn-glycerol 3-phosphate -> CoA + 1,2-ditetradecanoyl-sn-glycerol 3-phosphate in the cytoplasma. myristoyl-1-acylglycerol-3-phosphate O-acyltransferase (EC 2.3.1.51), encoded by Propionibacterium_acnes_6609.CDS.2394 or Propionibacterium_acnes_6609.CDS.1469 or Propionibacterium_acnes_6609.CDS.782.
- CTP + 1,2-ditetradecanoyl-sn-glycerol 3-phosphate -> PPi + CDP-1,2-ditetradecanoylglycerol in the cytoplasma. CDP-diacylglycerol synthetase (n-C14:0) (EC 2.7.7.41), encoded by Propionibacterium_acnes_6609.CDS.1636.
- Glycerol-3-phosphate + CDP-1,2-ditetradecanoylglycerol <-> CMP + Phosphatidylglycerophosphate ditetradecanoyl in the cytoplasma. Phosphatidylglycerol synthase (n-C14:0) (EC 2.7.8.5), encoded by Propionibacterium_acnes_6609.CDS.1160 or Propionibacterium_acnes_6609.CDS.1159 or Propionibacterium_acnes_6609.CDS.1082.
- CoA + 15-methyl-hexa-decanoyl-ACP <-> fa11coa + ACP in the cytoplasma. 15-methyl-hexa-decanoyl-ACP:[acyl-carrier-protein] transferase (EC 2.3.1.0), encoded by Propionibacterium_acnes_6609.CDS.1059.
- fa11coa + 1-isoheptadecanoyl-sn-glycerol 3-phosphate -> CoA + 1,2-diisoheptadecanoyl-sn-glycerol 3-phosphate in the cytoplasma. isoheptadecanoyl-1-acylglycerol-3-phosphate O-acyltransferase (EC 2.3.1.51), encoded by Propionibacterium_acnes_6609.CDS.2394 or Propionibacterium_acnes_6609.CDS.1469 or Propionibacterium_acnes_6609.CDS.782.
- CTP + 1,2-diisoheptadecanoyl-sn-glycerol 3-phosphate -> PPi + CDP-1,2-diisoheptadecanoylglycerol in the cytoplasma. isoheptadecanoyl-phosphatidate cytidylyltransferase (EC 2.7.7.41), encoded by Propionibacterium_acnes_6609.CDS.1636.
- Propionyl-CoA + ACP <-> CoA + Propionyl-ACP in the cytoplasma. propionyl-CoA:[acyl-carrier-protein] S-acetyltransferase, encoded by Propionibacterium_acnes_6609.CDS.1058 and Propionibacterium_acnes_6609.CDS.1056.
- H+ + Malonyl-acyl-carrierprotein + Propionyl-ACP -> CO2 + ACP + Fatty Acid (n-C5:0 ACP) in the cytoplasma. Propionyl-[acyl-carrier-protein]:malonyl-[acyl-carrier-protein], encoded by Propionibacterium_acnes_6609.CDS.1058 and Propionibacterium_acnes_6609.CDS.1056.
- 3 NADH + 3 NADPH + 9 H+ + 3 Malonyl-acyl-carrierprotein + pentadecanoyl-ACP (n-C15:0ACP) <-> 3 H2O + 3 NAD + 3 NADP + 3 CO2 + 3 ACP + henicosanoyl-ACP in the cytoplasma. Elongation-1-for-alpha-meroacid, encoded by Propionibacterium_acnes_6609.CDS.1058 and Propionibacterium_acnes_6609.CDS.1056 and (Propionibacterium_acnes_6609.CDS.1653 or Propionibacterium_acnes_6609.CDS.151 or Propionibacterium_acnes_6609.CDS.1953 or Propionibacterium_acnes_6609.CDS.391) and Open_problem.
- H2O + ATP + ACP + 2 Avg. Phosphatidylglycerol -> PPi + AMP + Glycerophosphoglycerol + average fatty acyl-ACP + Avg. Acylphosphatidylglycerol in the cytoplasma. Acylphosphatidylglycerol synthesis, encoded by Open_problem.
- H2O + 1-Acyl-sn-glycero-3-phosphoglycerol octadecanoyl <-> H+ + ocdca + Glycerophosphoglycerol in the cytoplasma. Lysophospholipase L1 (2-acylglycerophosphoglycerol, n-C18:0) (periplasm) (EC 3.1.1.5), encoded by Propionibacterium_acnes_6609.CDS.1539 or Propionibacterium_acnes_6609.CDS.2290 or Propionibacterium_acnes_6609.CDS.2103 or Propionibacterium_acnes_6609.CDS.640.
- H2O + 2-Acyl-sn-glycero-3-phosphoglycerol octadecanoyl <-> H+ + ocdca + Glycerophosphoglycerol in the cytoplasma. Lysophospholipase L2 (2-acylglycerophosphoglycerol, n-C18:0) (EC 3.1.1.5), encoded by Propionibacterium_acnes_6609.CDS.1539 or Propionibacterium_acnes_6609.CDS.2290 or Propionibacterium_acnes_6609.CDS.2103 or Propionibacterium_acnes_6609.CDS.640.
- ATP + CoA + H+ + ocdca -> PPi + AMP + strcoa in the cytoplasma. fatty-acid--CoA ligase (octadecanoate) (EC 6.2.1.3), encoded by Propionibacterium_acnes_6609.CDS.1754 or Propionibacterium_acnes_6609.CDS.1383 or Propionibacterium_acnes_6609.CDS.2391 or Propionibacterium_acnes_6609.CDS.1854.
- H2O + 1-octadecanoyl-sn-glycerol 3-phosphate <-> H+ + Glycerol-3-phosphate + ocdca in the cytoplasma. Lysophospholipase L1 (2-acylglycerophosphotidate, n-C18:0) (periplasm) (EC 3.1.1.5), encoded by Propionibacterium_acnes_6609.CDS.1539 or Propionibacterium_acnes_6609.CDS.2290 or Propionibacterium_acnes_6609.CDS.2103 or Propionibacterium_acnes_6609.CDS.640.
- Glycerol-3-phosphate + CDP-1,2-didodecanoylglycerol <-> CMP + Phosphatidylglycerophosphate didodecanoyl in the cytoplasma. Phosphatidylglycerol synthase (n-C12:0) (EC 2.7.8.5), encoded by Propionibacterium_acnes_6609.CDS.1160 or Propionibacterium_acnes_6609.CDS.1159 or Propionibacterium_acnes_6609.CDS.1082.
- H2O + 1-dodecanoyl-sn-glycerol 3-phosphate <-> H+ + Glycerol-3-phosphate + ddca in the cytoplasma. Lysophospholipase L1 (2-acylglycerophosphotidate, n-C12:0) (periplasm) (EC 3.1.1.5), encoded by Propionibacterium_acnes_6609.CDS.1539 or Propionibacterium_acnes_6609.CDS.2290 or Propionibacterium_acnes_6609.CDS.2103 or Propionibacterium_acnes_6609.CDS.640.
- H2O + 2-hexadecanoyl-sn-glycerol 3-phosphate <-> H+ + Glycerol-3-phosphate + Palmitate in the cytoplasma. Lysophospholipase L2 (2-acylglycerophosphotidate, n-C16:0) (EC 3.1.1.5), encoded by Propionibacterium_acnes_6609.CDS.1539 or Propionibacterium_acnes_6609.CDS.2290 or Propionibacterium_acnes_6609.CDS.2103 or Propionibacterium_acnes_6609.CDS.640.
- Glycerol-3-phosphate + CDP-1,2-dihexadec-9-enoylglycerol <-> CMP + Phosphatidylglycerophosphate dihexadec-9-enoyl in the cytoplasma. Phosphatidylglycerol synthase (n-C16:1) (EC 2.7.8.5), encoded by Propionibacterium_acnes_6609.CDS.1160 or Propionibacterium_acnes_6609.CDS.1159 or Propionibacterium_acnes_6609.CDS.1082.
- H2O + 1-tetradecanoyl-sn-glycerol 3-phosphate <-> H+ + Glycerol-3-phosphate + Myristic acid in the cytoplasma. Lysophospholipase L1 (2-acylglycerophosphotidate, n-C14:0) (periplasm) (EC 3.1.1.5), encoded by Propionibacterium_acnes_6609.CDS.1539 or Propionibacterium_acnes_6609.CDS.2290 or Propionibacterium_acnes_6609.CDS.2103 or Propionibacterium_acnes_6609.CDS.640.
- H2O + 2 ATP + CTP + 2 Glycerol-3-phosphate + 2 average fatty acyl-ACP -> Phosphate + 3 PPi + 2 AMP + CMP + 2 ACP + Avg. Phosphatidylglycerol in the cytoplasma. Phosphatidylglycerol synthesis equation, encoded by Propionibacterium_acnes_6609.CDS.1082 and Propionibacterium_acnes_6609.CDS.1160.

Subsystem: Exchange